Cyanoamino acid metabolism in an organism or community that the file does not name
Subsystem of BPE_RA4 (Devlin-Moyer/macaw), a genome-scale metabolic model of an organism or community that the file does not name. It holds 5 reactions and 6 genes.

reaction | equation | compartment | EC | gene rule | PMID
R00524: Formamide amidohydrolase | H2O + Formamide <-> Ammonia + Formate | system | 3.5.1.49 | BP1516 | -
R01887: gamma-Amino-gamma-cyanobutanoate aminohydrolase | 2 H2O + gamma-Amino-gamma-cyanobutanoate -> Ammonia + Glutamate | system | 3.5.5.1 | BP2910 | -
R03542: alpha-Aminopropiononitrile aminohydrolase | 2 H2O + alpha-Aminopropiononitrile -> Ammonia + Alanine | system | 3.5.5.1 | BP2910 | -
R03970: (5-glutamyl)-peptide:amino-acid 5-glutamyltransferase | L-Glutamate + 3-Cyano-L-alanine -> H2O + gamma-Glutamyl-beta-cyanoalanine | system | 2.3.2.2 | BP0252 or BP2693 or BP3052 or BP3107 | -
R03971: gamma-glutamyl-beta-aminopropiononitrile amidohydrolase | L-Glutamate + 3-Aminopropiononitrile -> H2O + gamma-Glutamyl-beta-aminopropiononitrile | system | 2.3.2.2 | BP0252 or BP2693 or BP3052 or BP3107 | -

Genes: BP1516, BP2910, BP0252, BP2693, BP3052, BP3107